Anaplerotic Reactions in Klebsiella pneumoniae strain iKP_SF1197
Subsystem of iYL1228 strain model iKP_SF1197, a genome-scale metabolic model of Klebsiella pneumoniae strain iKP_SF1197. It holds 8 reactions and 9 genes.

- Isocitrate -> Glyoxylate + Succinate in the cytosol. Isocitrate lyase (EC 4.1.3.1), encoded by KPSF_03938.
- Acetyl-CoA + Glyoxylate + H2O -> CoA + H+ + L-Malate in the cytosol. Malate synthase (EC 2.3.3.9), encoded by KPSF_03937.
- L-Malate + NAD+ -> CO2 + NADH + Pyruvate in the cytosol. Malic enzyme (NAD) (EC 1.1.1.38, 1.1.1.39), encoded by KPSF_00513.
- L-Malate + NADP+ -> CO2 + NADPH + Pyruvate in the cytosol. Malic enzyme (NADP) (EC 1.1.1.40), encoded by KPSF_02003.
- H2O + Diphosphate -> H+ + 2 Phosphate in the cytosol. Inorganic diphosphatase (EC 3.6.1.1), encoded by KPSF_03354 or KPSF_02818 or KPSF_02033.
- H2O + Inorganic triphosphate -> H+ + Phosphate + Diphosphate in the cytosol. Inorganic triphosphatase (EC 3.6.1.25), encoded by KPSF_02033 or KPSF_02818.
- CO2 + H2O + Phosphoenolpyruvate -> H+ + Oxaloacetate + Phosphate in the cytosol. Phosphoenolpyruvate carboxylase (EC 4.1.1.31), encoded by KPSF_03852.
- ATP C10H12N5O13P3 + Oxaloacetate -> ADP C10H12N5O10P2 + CO2 + Phosphoenolpyruvate in the cytosol. Phosphoenolpyruvate carboxykinase (EC 4.1.1.49), encoded by KPSF_03588.